One subsystem of 2702.437 (emmamglass/bacterialvaginosis_interactions), a genome-scale metabolic model of Gardnerella vaginalis: 14 reactions and 12 genes.
The model file names no subsystems; reactions are grouped by the subsystem or pathway that their identifiers have in BiGG, VMH, KEGG or MetaCyc, so a group may be only a fragment of its pathway.
Gene identifiers with a prefix, such as gvg:HMPREF0421_20704, appear to be sequence matches in KEGG and can belong to other species.

1. HPROa, EC 1.5.1.2
   trans-4-Hydroxy-L-proline + NAD <-> 3-Hydroxy-L-1-pyrroline-5-carboxylate + NADH + 2 H+  (cytosol)
   Genes: gvg:HMPREF0421_20704

2. L-hydroxyproline dehydrogenase (NADP), EC 1.5.1.2
   NADP + trans-4-Hydroxy-L-proline <-> NADPH + 2 H+ + 3-Hydroxy-L-1-pyrroline-5-carboxylate  (cytosol)
   Genes: gvg:HMPREF0421_20704

3. L-erythro-4-Hydroxyglutamate:2-oxoglutarate aminotransferase, EC 2.6.1.1, 2.6.1.23
   (2S,4R)-2-amino-4-hydroxypentanedioate + 2-Oxoglutarate <-> (2R)-2-hydroxy-4-oxopentanedioate + L-Glutamate  (cytosol)
   Genes: gvh:HMPREF9231_1230

4. ATP-L-glutamate 5-phosphotransferase, EC 2.7.2.11
   ATP + L-Glutamate <-> ADP + L-Glutamyl 5-phosphate  (cytosol)
   Genes: gvh:HMPREF9231_1231

5. Glutamate-5-Semialdehyde Dehydrogenase, Glyoxysome, EC 1.2.1.41
   L-Glutamyl 5-phosphate + NADPH + H+ -> L-Glutamate5-semialdehyde + NADP + Phosphate  (cytosol)
   Genes: gvh:HMPREF9231_0705

6. Amino-Acid N-Acetyltransferase, EC 2.3.1.1
   Acetyl-CoA + L-Glutamate -> N-Acetyl-L-glutamate + CoA + H+  (cytosol)
   Genes: cig:E7741_00380

7. 4-Guanidinobutanamide amidohydrolase, EC 3.5.1.4
   4-Guanidinobutanamide + H2O -> 4-Guanidinobutanoate + NH3  (cytosol)
   Genes: lagg:B0E33_10030 or vei:Veis_0353

8. Acetyl-Coa:Putrescine N-Acetyltransferase, EC 2.3.1.57
   Putrescine + Acetyl-CoA -> N-Acetylputrescine + CoA + H+  (cytosol)
   Genes: frf:LO80_03075

9. rxn05124, EC 1.4.3.-, 1.4.3.M3
   O2 + gamma-L-Glutamylputrescine + H2O -> gamma-glutamyl-gamma-butyraldehyde + H2O2 + NH3  (cytosol)
   Genes: bac:BamMC406_5161

10. Carbamoyl-phosphate:L-ornithine carbamoyltransferase, EC 2.1.3.3
   Ornithine + Carbamoylphosphate -> Phosphate + H+ + Citrulline  (cytosol)
   Genes: stq:Spith_0607

11. L-Ornithine Ammonia-Lyase (Cyclizing; L-Proline-Forming), EC 4.3.1.12
   Ornithine -> L-Proline + NH3  (cytosol)
   Genes: car:cauri_1343

12. Proline Racemase, EC 5.1.1.4
   L-Proline -> D-Proline  (cytosol)
   Genes: hdi:HDIA_0807

13. 1-pyrroline-5-carboxylate reductase, EC 1.5.1.2
   NADP + L-Proline <-> 1-Pyrroline-5-carboxylate + NADPH + 2 H+  (cytosol)
   Genes: gvg:HMPREF0421_20704

14. 1-pyrroline-5-carboxylate reductase, EC 1.5.1.2
   NAD + L-Proline <-> NADH + 2 H+ + 1-Pyrroline-5-carboxylate  (cytosol)
   Genes: gvg:HMPREF0421_20704

Subsystem: Arginine and proline metabolism